Cardiolipin Biosynthesis CL(a-13:0/a-13:0/i-21:0/i-22:0) (SMP0043929, PW044833)

Organism: Homo sapiens
Category: Disease

Steps
1. NADH + Dihydroxyacetone phosphate + Hydrogen Ion => NAD + Glycerol 3-phosphate; enzyme: Glycerol-3-phosphate dehydrogenase [NAD(+)], cytoplasmic (GPD1)
2. Anteisotridecanoyl-CoA + Glycerol 3-phosphate => Coenzyme A + LPA(a-13:0/0:0); enzyme: Glycerol-3-phosphate acyltransferase 1, mitochondrial (GPAM)
3. Anteisotridecanoyl-CoA + LPA(a-13:0/0:0) => Coenzyme A + PA(a-13:0/a-13:0); enzyme: 1-acyl-sn-glycerol-3-phosphate acyltransferase epsilon (AGPAT5)
4. Cytidine triphosphate + PA(a-13:0/a-13:0) => CDP-DG(a-13:0/a-13:0) + Pyrophosphate; enzyme: Phosphatidate cytidylyltransferase 2 (CDS2); EC 2.7.7.41
5. CDP-DG(a-13:0/a-13:0) + Glycerol 3-phosphate => Cytidine monophosphate + PGP(a-13:0/a-13:0); enzyme: CDP-diacylglycerol--glycerol-3-phosphate 3-phosphatidyltransferase, mitochondrial (PGS1); EC 2.7.8.5
6. Water + PGP(a-13:0/a-13:0) => Phosphate + PG(a-13:0/a-13:0); enzyme: Phosphatidylglycerophosphatase and protein-tyrosine phosphatase 1 (PTPMT1)
7. CDP-DG(i-21:0/i-22:0) + PG(a-13:0/a-13:0) => Cytidine monophosphate + CL(a-13:0/a-13:0/i-21:0/i-22:0); enzyme: Cardiolipin synthase (CRLS1)

Linked pathways
Glycolysis via Dihydroxyacetone phosphate

Proteins
Phosphatidate cytidylyltransferase 2 (CDS2, O95674); Cardiolipin synthase (CRLS1, Q9UJA2); CDP-diacylglycerol--glycerol-3-phosphate 3-phosphatidyltransferase, mitochondrial (PGS1, Q32NB8); Glycerol-3-phosphate acyltransferase 1, mitochondrial (GPAM, Q9HCL2); Glycerol-3-phosphate dehydrogenase [NAD(+)], cytoplasmic (GPD1, P21695); Phosphatidylglycerophosphatase and protein-tyrosine phosphatase 1 (PTPMT1, Q8WUK0); 1-acyl-sn-glycerol-3-phosphate acyltransferase epsilon (AGPAT5, Q9NUQ2)

Metabolites
Anteisotridecanoyl-CoA; CDP-DG(a-13:0/a-13:0); CDP-DG(i-21:0/i-22:0); CL(a-13:0/a-13:0/i-21:0/i-22:0); Coenzyme A; Cytidine monophosphate; Cytidine triphosphate; Dihydroxyacetone phosphate; Glycerol 3-phosphate; Hydrogen Ion; LPA(a-13:0/0:0); NAD; NADH; PA(a-13:0/a-13:0); PG(a-13:0/a-13:0); PGP(a-13:0/a-13:0); Phosphate; Pyrophosphate; Water

Description
Cardiolipin (CL) is an important component of the inner mitochondrial membrane where it constitutes about 20% of the total lipid composition. It is essential for the optimal function of numerous enzymes that are involved in mitochondrial energy metabolism. (Wikipedia) Cardiolipin biosynthesis occurs mainly in the mitochondria, but there also exists an alternative synthesis route for CDP-diacylglycerol that takes place in the endoplasmic reticulum. This second route may supplement this pathway. All membrane-localized enzymes are coloured dark green in the image. First, dihydroxyacetone phosphate (or glycerone phosphate) from glycolysis is used by the cytosolic enzyme glycerol-3-phosphate dehydrogenase [NAD(+)] to synthesize sn-glycerol 3-phosphate. Second, the mitochondrial outer membrane enzyme glycerol-3-phosphate acyltransferase esterifies an acyl-group to the sn-1 position of sn-glycerol 3-phosphate to form 1-acyl-sn-glycerol 3-phosphate (lysophosphatidic acid or LPA). Third, the enzyme 1-acyl-sn-glycerol-3-phosphate acyltransferase converts LPA into phosphatidic acid (PA or 1,2-diacyl-sn-glycerol 3-phosphate) by esterifying an acyl-group to the sn-2 position of the glycerol backbone. PA is then transferred to the inner mitochondrial membrane to continue cardiolipin synthesis. Fourth, magnesium-dependent phosphatidate cytidylyltransferase catalyzes the conversion of PA into CDP-diacylglycerol. Fifth, CDP-diacylglycerol--glycerol-3-phosphate 3-phosphatidyltransferase synthesizes phosphatidylglycerophosphate (PGP). Sixth, phosphatidylglycerophosphatase and protein-tyrosine phosphatase dephosphorylates PGP to form phosphatidylglycerol (PG). Last, cardiolipin synthase catalyzes the synthesis of cardiolipin by transferring a phosphatidyl group from a second CDP-diacylglycerol to PG. It requires a divalent metal cation cofactor. Newly synthesized cardiolipins undergo remodeling, a process carried out by the enzyme tafazzin. A mutated tafazzin gene disrupts this post-synthetic remodeling and causes Barth syndrome (BTHS), an X-linked human disease (PMID: 16973164). BTHS patients seem to lack acyl specificity and consequently, many potential cardiolipin species can exist (PMID: 16226238).

References
PMID 16678169, PMID 21173190, PMID 22409430, PMID 18238778, PMID 16460752, PMID 24549054, PMID 7772607, PMID 14702039, PMID 17974005